De Novo Triacylglycerol Biosynthesis TG(i-24:0/16:0/21:0) (SMP0042605, PW043509)

Organism: Homo sapiens
Category: Metabolic

Reactions
1. NADH + Dihydroxyacetone phosphate + Hydrogen Ion => NAD + Glycerol 3-phosphate; enzyme: Glycerol-3-phosphate dehydrogenase [NAD(+)], cytoplasmic (GPD1)
2. Isotetracosanoyl-CoA + Glycerol 3-phosphate => Coenzyme A + LPA(i-24:0/0:0); enzyme: Glycerol-3-phosphate acyltransferase 1, mitochondrial (GPAM)
3. Palmityl-CoA + LPA(i-24:0/0:0) => Coenzyme A + PA(i-24:0/16:0); enzyme: 1-acyl-sn-glycerol-3-phosphate acyltransferase alpha (AGPAT1)
4. PA(i-24:0/16:0) + Water => DG(i-24:0/16:0/0:0) + Phosphate; enzyme: Phosphatidate phosphatase LPIN1 (LPIN1)
5. Heneicosanoyl-CoA + DG(i-24:0/16:0/0:0) => Coenzyme A + TG(i-24:0/16:0/21:0); enzyme: Diacylglycerol O-acyltransferase 1 (DGAT1)

Linked pathways
Glycolysis via Dihydroxyacetone phosphate

Proteins
Glycerol-3-phosphate acyltransferase 1, mitochondrial (GPAM, Q9HCL2); Glycerol-3-phosphate dehydrogenase [NAD(+)], cytoplasmic (GPD1, P21695); 1-acyl-sn-glycerol-3-phosphate acyltransferase alpha (AGPAT1, Q99943); Diacylglycerol O-acyltransferase 1 (DGAT1, O75907); Phosphatidate phosphatase LPIN1 (LPIN1, Q14693)

Metabolites
Coenzyme A; DG(i-24:0/16:0/0:0); Dihydroxyacetone phosphate; Glycerol 3-phosphate; Heneicosanoyl-CoA; Hydrogen Ion; Isotetracosanoyl-CoA; LPA(i-24:0/0:0); NAD; NADH; PA(i-24:0/16:0); Palmityl-CoA; Phosphate; TG(i-24:0/16:0/21:0); Water

Description
A triglyceride (TG, triacylglycerol, TAG, or triacylglyceride) is an ester derived from glycerol and three fatty acids. Triglycerides are the main constituents of body fat in humans and other animals, as well as vegetable fat. They are also present in the blood to enable the bidirectional transference of adipose fat and blood glucose from the liver, and are a major component of human skin oils. (Wikipedia) De novo biosynthesis of triglycerides is also known as the phosphatidic acid pathway, and it is mainly associated with the liver and adipose tissue. All membrane-localized enzymes are coloured dark green in the image. First, dihydroxyacetone phosphate (or glycerone phosphate) from glycolysis is used by the cytosolic enzyme glycerol-3-phosphate dehydrogenase [NAD(+)] to synthesize sn-glycerol 3-phosphate. Second, the mitochondrial outer membrane enzyme glycerol-3-phosphate acyltransferase esterifies an acyl-group to the sn-1 position of sn-glycerol 3-phosphate to form 1-acyl-sn-glycerol 3-phosphate (lysophosphatidic acid or LPA). The next three steps are localized to the endoplasmic reticulum membrane. The enzyme 1-acyl-sn-glycerol-3-phosphate acyltransferase converts LPA into phosphatidic acid (1,2-diacyl-sn-glycerol 3-phosphate) by esterifying an acyl-group to the sn-2 position of the glycerol backbone. Next, magnesium-dependent phosphatidate phosphatase catalyzes the conversion of phosphatidic acid into diacylglycerol. Last, the enzyme diacylglycerol O-acyltransferase synthesizes triacylglycerol from diacylglycerol and a fatty acyl-CoA.

References
PMID 18238778, PMID 21873652, PMID 16214399, PMID 8944226, PMID 24549054, PMID 7772607, PMID 14702039, PMID 17974005